Cholesterol metabolism in Aeromonas hydrophila 259
Subsystem of AGORA2 Aeromonas hydrophila 259, a genome-scale metabolic model of Aeromonas hydrophila 259, version 2.01. It holds 5 reactions and 5 genes.

- Dimethylallyl diphosphate + Isopentenyl diphosphate => Geranyl diphosphate + Diphosphate in the cytosol. Dimethylallyltranstransferase (EC 2.5.1.1), encoded by unknown gene and F882_RS0105040 and unknown gene and F882_RS0107110. Rhea 22411; KEGG R01658; MetaNetX MNXR97512.
- Geranyl diphosphate + Isopentenyl diphosphate => Farnesyl diphosphate + Diphosphate in the cytosol. Geranyltranstransferase (EC 2.5.1.10), encoded by (unknown gene and F882_RS0105040 and unknown gene and F882_RS0107110) or F882_RS0107110. Rhea 19364; KEGG R02003; MetaNetX MNXR99634.
- Farnesyl diphosphate + Isopentenyl diphosphate => 2-trans,6-trans,10-trans-geranylgeranyl diphosphate(3-) + Diphosphate in the cytosol. Farnesyltranstransferase (EC 2.5.1.29), encoded by F882_RS0105040. MetaNetX MNXR55435.
- Farnesyl diphosphate + Isopentenyl diphosphate => Diphosphate + trans,trans,cis-Geranylgeranyl diphosphate in the cytosol. Farnesyltranstransferase (Trans, Trans, Cis-Geranylgeranyl Diphosphate-Generating) (EC 2.5.1.-), encoded by F882_RS0102095. MetaNetX MNXR99666.
- H+ + NADH + O2 + squalene => (S)-2,3-epoxysqualene + H2O + NAD+ in the cytosol. Squalene epoxidase (nad[c]), encoded by WP_005298860.1 or WP_017786053.1. MetaNetX MNXR4898.

Genes: F882_RS0105040, F882_RS0107110, F882_RS0102095, WP_005298860.1, WP_017786053.1